Transport in Eggerthella sp. 51 9 & CAG:209 (metagenomic species pangenome msp_0800)
Subsystem of Gut microbiome atlas model msp_0800, a genome-scale metabolic model of Eggerthella sp. 51 9 & CAG:209 (metagenomic species pangenome msp_0800). It holds 153 reactions.
The model file names no subsystems; reactions are grouped by the subsystem or pathway that their identifiers have in BiGG, VMH, KEGG or MetaCyc, so a group may be only a fragment of its pathway.

1. t_Cl
   Cl- [boundary] <-> Cl- [cytosol]

2. t_Sulfate
   Sulfate [boundary] <-> Sulfate [cytosol]

3. t_Cu2+
   Cu2+ [boundary] <-> Cu2+ [cytosol]

4. t_Mg
   Mg [boundary] <-> Mg [cytosol]

5. t_Ca2+
   Ca2+ [boundary] <-> Ca2+ [cytosol]

6. t_NH3
   NH3 [boundary] <-> NH3 [cytosol]

7. t_H2O
   H2O [boundary] <-> H2O [cytosol]

8. t_Biomass
   Biomass [boundary] <-> Biomass [cytosol]

9. t_Butyrate
   Butyrate [boundary] <-> Butyrate [cytosol]

10. t_D-Lactate
   D-Lactate [boundary] <-> D-Lactate [cytosol]

11. t_Formate
   Formate [boundary] <-> Formate [cytosol]

12. t_H2
   H2 [boundary] <-> H2 [cytosol]

13. t_L-Lactate
   L-Lactate [boundary] <-> L-Lactate [cytosol]

14. t_Nitrite
   Nitrite [boundary] <-> Nitrite [cytosol]

15. t_Phosphate
   Phosphate [boundary] <-> Phosphate [cytosol]

16. t_Propionate
   Propionate [boundary] <-> Propionate [cytosol]

17. t_O2
   O2 [boundary] <-> O2 [cytosol]

18. t_D-Glucose
   D-Glucose [boundary] <-> D-Glucose [cytosol]

19. t_CO2
   CO2 [boundary] <-> CO2 [cytosol]

20. t_Acetate
   Acetate [boundary] <-> Acetate [cytosol]

21. t_Succinate
   Succinate [boundary] <-> Succinate [cytosol]

22. t_(S,S)-2,3-Butanediol
   (S,S)-2,3-Butanediol [boundary] <-> (S,S)-2,3-Butanediol [cytosol]

23. t_H2S
   H2S [boundary] <-> H2S [cytosol]

24. t_Fe2
   Fe2+ [boundary] <-> Fe2+ [cytosol]

25. t_fe3
   fe3 [boundary] <-> fe3 [cytosol]

26. t_Acetaldehyde
   Acetaldehyde [boundary] <-> Acetaldehyde [cytosol]

27. t_Adenosine
   Adenosine [boundary] <-> Adenosine [cytosol]

28. t_AMP
   AMP [boundary] <-> AMP [cytosol]

29. t_BIOT
   BIOT [boundary] <-> BIOT [cytosol]

30. t_Choline
   Choline [boundary] <-> Choline [cytosol]

31. t_Cytidine
   Cytidine [boundary] <-> Cytidine [cytosol]

32. t_Cytosine
   Cytosine [boundary] <-> Cytosine [cytosol]

33. t_DAlanine
   D-Alanine [boundary] <-> D-Alanine [cytosol]

34. t_Deoxyadenosine
   Deoxyadenosine [boundary] <-> Deoxyadenosine [cytosol]

35. t_Deoxyguanosine
   Deoxyguanosine [boundary] <-> Deoxyguanosine [cytosol]

36. t_Deoxyinosine
   Deoxyinosine [boundary] <-> Deoxyinosine [cytosol]

37. t_Deoxyuridine
   Deoxyuridine [boundary] <-> Deoxyuridine [cytosol]

38. t_DRibose
   D-Ribose [boundary] <-> D-Ribose [cytosol]

39. t_DSerine
   D-Serine [boundary] <-> D-Serine [cytosol]

40. t_GLUM
   GLUM [boundary] <-> GLUM [cytosol]

41. t_Glycerol
   Glycerol [boundary] <-> Glycerol [cytosol]

42. t_GSH
   GSH [boundary] <-> GSH [cytosol]

43. t_Guanine
   Guanine [boundary] <-> Guanine [cytosol]

44. t_H2S2O3
   H2S2O3 [boundary] <-> H2S2O3 [cytosol]

45. t_Heme
   Heme [boundary] <-> Heme [cytosol]

46. t_Homocysteine
   Homocysteine [boundary] <-> Homocysteine [cytosol]

47. t_HYXN
   HYXN [boundary] <-> HYXN [cytosol]

48. t_Inosine
   Inosine [boundary] <-> Inosine [cytosol]

49. t_LACT
   LACT [boundary] <-> LACT [cytosol]

50. t_LAlanine
   L-Alanine [boundary] <-> L-Alanine [cytosol]

51. t_LArabinose
   L-Arabinose [boundary] <-> L-Arabinose [cytosol]

52. t_LArginine
   L-Arginine [boundary] <-> L-Arginine [cytosol]

53. t_LAsparagine
   L-Asparagine [boundary] <-> L-Asparagine [cytosol]

54. t_LAspartate
   L-Aspartate [boundary] <-> L-Aspartate [cytosol]

55. t_LCysteine
   L-Cysteine [boundary] <-> L-Cysteine [cytosol]

56. t_LGlutamate
   L-Glutamate [boundary] <-> L-Glutamate [cytosol]

57. t_LGlutamine
   L-Glutamine [boundary] <-> L-Glutamine [cytosol]

58. t_LHistidine
   L-Histidine [boundary] <-> L-Histidine [cytosol]

59. t_LInositol
   L-Inositol [boundary] <-> L-Inositol [cytosol]

60. t_LIsoleucine
   L-Isoleucine [boundary] <-> L-Isoleucine [cytosol]

61. t_LLeucine
   L-Leucine [boundary] <-> L-Leucine [cytosol]

62. t_LLysine
   L-Lysine [boundary] <-> L-Lysine [cytosol]

63. t_LMethionine
   L-Methionine [boundary] <-> L-Methionine [cytosol]

64. t_LPhenylalanine
   L-Phenylalanine [boundary] <-> L-Phenylalanine [cytosol]

65. t_LThreonine
   L-Threonine [boundary] <-> L-Threonine [cytosol]

66. t_LTryptophan
   L-Tryptophan [boundary] <-> L-Tryptophan [cytosol]

67. t_LTyrosine
   L-Tyrosine [boundary] <-> L-Tyrosine [cytosol]

68. t_LValine
   L-Valine [boundary] <-> L-Valine [cytosol]

69. t_Maltose
   Maltose [boundary] <-> Maltose [cytosol]

70. t_Niacin
   Niacin [boundary] <-> Niacin [cytosol]

71. t_Ornithine
   Ornithine [boundary] <-> Ornithine [cytosol]

72. t_PPi
   PPi [boundary] <-> PPi [cytosol]

73. t_Pyridoxol
   Pyridoxol [boundary] <-> Pyridoxol [cytosol]

74. t_XAN
   XAN [boundary] <-> XAN [cytosol]

75. t_5Deoxyadenosine
   5'-Deoxyadenosine [boundary] <-> 5'-Deoxyadenosine [cytosol]

76. t_Acetoacetate
   Acetoacetate [boundary] <-> Acetoacetate [cytosol]

77. t_Carnosine
   Carnosine [boundary] <-> Carnosine [cytosol]

78. t_Citrate
   Citrate [boundary] <-> Citrate [cytosol]

79. t_CysGly
   Cys-Gly [boundary] <-> Cys-Gly [cytosol]

80. t_Glycine
   Glycine [boundary] <-> Glycine [cytosol]

81. t_Glycolaldehyde
   Glycolaldehyde [boundary] <-> Glycolaldehyde [cytosol]

82. t_LProline
   L-Proline [boundary] <-> L-Proline [cytosol]

83. t_Methanol
   Methanol [boundary] <-> Methanol [cytosol]

84. t_NAcetylDglucosamine
   N-Acetyl-D-glucosamine [boundary] <-> N-Acetyl-D-glucosamine [cytosol]

85. t_PM
   PM [boundary] <-> PM [cytosol]

86. t_Putrescine
   Putrescine [boundary] <-> Putrescine [cytosol]

87. t_Pyridoxal
   Pyridoxal [boundary] <-> Pyridoxal [cytosol]

88. t_Riboflavin
   Riboflavin [boundary] <-> Riboflavin [cytosol]

89. t_Sorbitol
   Sorbitol [boundary] <-> Sorbitol [cytosol]

90. t_Spermidine
   Spermidine [boundary] <-> Spermidine [cytosol]

91. t_Sucrose
   Sucrose [boundary] <-> Sucrose [cytosol]

92. t_Taurine
   Taurine [boundary] <-> Taurine [cytosol]

93. t_Thiamin
   Thiamin [boundary] <-> Thiamin [cytosol]

94. t_Thyminose
   Thyminose [boundary] <-> Thyminose [cytosol]

95. t_TRHL
   TRHL [boundary] <-> TRHL [cytosol]

96. t_Uracil
   Uracil [boundary] <-> Uracil [cytosol]

97. t_Uridine
   Uridine [boundary] <-> Uridine [cytosol]

98. t_Mn2+
   Mn2+ [boundary] <-> Mn2+ [cytosol]

99. t_Formaldehyde
   Formaldehyde [boundary] <-> Formaldehyde [cytosol]

100. t_Fumarate
   Fumarate [boundary] <-> Fumarate [cytosol]

101. t_Oxidized glutathione
   Oxidized glutathione [boundary] <-> Oxidized glutathione [cytosol]

102. t_Adenine
   Adenine [boundary] <-> Adenine [cytosol]

103. t_Nicotinamide
   Nicotinamide [boundary] <-> Nicotinamide [cytosol]

104. t_4-Hydroxybenzoate
   4-Hydroxybenzoate [boundary] <-> 4-Hydroxybenzoate [cytosol]

105. t_Co2+
   Co2+ [boundary] <-> Co2+ [cytosol]

106. t_D-Glutamate
   D-Glutamate [boundary] <-> D-Glutamate [cytosol]

107. t_Chorismate
   Chorismate [boundary] <-> Chorismate [cytosol]

108. t_Folate
   Folate [boundary] <-> Folate [cytosol]

109. t_N-Acetyl-D-mannosamine
   N-Acetyl-D-mannosamine [boundary] <-> N-Acetyl-D-mannosamine [cytosol]

110. t_Siroheme
   Siroheme [boundary] <-> Siroheme [cytosol]

111. t_Menaquinone 7
   Menaquinone 7 [boundary] <-> Menaquinone 7 [cytosol]

112. NADH dehydrogenase (menaquinone-7 & 4 protons) (rxn13727), EC 1.6.5.3
   NADH [cytosol] + 5 H+ [cytosol] + Menaquinone 7 [cytosol] -> NAD [cytosol] + mql7 [cytosol] + 4 H+ [extracellularC]

113. NADH dehydrogenase (Menaquinone 7 & 2 protons) (rxn12665)
   NADH [cytosol] + 3 H+ [cytosol] + Menaquinone 7 [cytosol] -> NAD [cytosol] + mql7 [cytosol] + 2 H+ [extracellularC]

114. t_2-Demethylmenaquinone 8
   2-Demethylmenaquinone 8 [boundary] <-> 2-Demethylmenaquinone 8 [cytosol]

115. NADH dehydrogenase (demethylmenaquinone-8 & 3 protons) (periplasm) (rxn08974), EC 1.6.5.3
   NADH [cytosol] + 2-Demethylmenaquinone 8 [cytosol] + H+ [extracellularC] -> NAD [cytosol] + 2-Demethylmenaquinol 8 [cytosol]

116. NADH dehydrogenase (demethylmenaquinone-8 & 2.8 protons) (rxn10124), EC 1.6.5.3
   NADH [cytosol] + 3.8 H+ [cytosol] + 2-Demethylmenaquinone 8 [cytosol] -> NAD [cytosol] + 2-Demethylmenaquinol 8 [cytosol] + 2.8 H+ [extracellularC]

117. t_Menaquinone 8
   Menaquinone 8 [boundary] <-> Menaquinone 8 [cytosol]

118. NADH dehydrogenase (menaquinone-8 & 3 protons) (periplasm) (rxn08973), EC 1.6.5.3
   NADH [cytosol] + 4 H+ [cytosol] + Menaquinone 8 [cytosol] -> NAD [cytosol] + Menaquinol 8 [cytosol] + 3 H+ [extracellularC]

119. NADH dehydrogenase (menaquinone-8 & 2 protons) (rxn10123), EC 1.6.5.3
   NADH [cytosol] + 3 H+ [cytosol] + Menaquinone 8 [cytosol] -> NAD [cytosol] + Menaquinol 8 [cytosol] + 2 H+ [extracellularC]

120. t_Ubiquinone-8
   Ubiquinone-8 [boundary] <-> Ubiquinone-8 [cytosol]

121. t_2-Oxobutyrate
   2-Oxobutyrate [boundary] <-> 2-Oxobutyrate [cytosol]

122. t_3MOP
   3MOP [boundary] <-> 3MOP [cytosol]

123. t_ABEE
   ABEE [boundary] <-> ABEE [cytosol]

124. t_Glycerol-3-phosphate
   Glycerol-3-phosphate [boundary] <-> Glycerol-3-phosphate [cytosol]

125. t_H+
   H+ [boundary] <-> H+ [cytosol]

126. t_indol
   indol [boundary] <-> indol [cytosol]

127. t_Nicotinamide ribonucleotide
   Nicotinamide ribonucleotide [boundary] <-> Nicotinamide ribonucleotide [cytosol]

128. t_PAN
   PAN [boundary] <-> PAN [cytosol]

129. t_Pyridoxal phosphate
   Pyridoxal phosphate [boundary] <-> Pyridoxal phosphate [cytosol]

130. t_Zn2+
   Zn2+ [boundary] <-> Zn2+ [cytosol]

131. t_1,2-Diacyl-sn-glycerol dioctadecanoyl
   1,2-Diacyl-sn-glycerol dioctadecanoyl [boundary] <-> 1,2-Diacyl-sn-glycerol dioctadecanoyl [cytosol]

132. t_meso-2,6-Diaminopimelate
   meso-2,6-Diaminopimelate [boundary] <-> meso-2,6-Diaminopimelate [cytosol]

133. t_L-Serine
   L-Serine [boundary] <-> L-Serine [cytosol]

134. t_D-Fructose
   D-Fructose [boundary] <-> D-Fructose [cytosol]

135. t_D-Mannose
   D-Mannose [boundary] <-> D-Mannose [cytosol]

136. t_Oxalate
   Oxalate [boundary] <-> Oxalate [cytosol]

137. t_L-Rhamnose
   L-Rhamnose [boundary] <-> L-Rhamnose [cytosol]

138. t_beta D-Galactose
   beta D-Galactose [boundary] <-> beta D-Galactose [cytosol]

139. t_L-Fucose
   L-Fucose [boundary] <-> L-Fucose [cytosol]

140. t_Arabinan
   Arabinan [boundary] <-> Arabinan [cytosol]

141. t_octanoate
   octanoate [boundary] <-> octanoate [cytosol]

142. t_Melibiose
   Melibiose [boundary] <-> Melibiose [cytosol]

143. t_Amylose
   Amylose [boundary] <-> Amylose [cytosol]

144. t_Raffinose_Melitose
   Melitose [boundary] <-> Melitose [cytosol]

145. t_Isovaleric_acid
   Isovaleric acid [boundary] <-> Isovaleric acid [cytosol]

146. t_H2O2
   H2O2 [boundary] <-> H2O2 [cytosol]

147. NADH dehydrogenase (ubiquinone-8 & 3 protons) (periplasm) (rxn08972), EC 1.6.5.3
   NADH [cytosol] + 4 H+ [cytosol] + Ubiquinone-8 [cytosol] -> NAD [cytosol] + Ubiquinol-8 [cytosol] + 3 H+ [extracellularC]

148. NADH:ubiquinone oxidoreductase (rxn06111), EC 1.6.5.3, 1.6.99.3
   QH2 [cytosol] -> Q [cytosol] + 2 H+ [extracellularC]

149. NADH dehydrogenase (ubiquinone-8 & 4 protons) (rxn13726), EC 1.6.5.3
   NADH [cytosol] + 5 H+ [cytosol] + Ubiquinone-8 [cytosol] -> NAD [cytosol] + Ubiquinol-8 [cytosol] + 4 H+ [extracellularC]

150. NADH dehydrogenase (methylmenaquinone-7 & 4 protons) (rxn13729), EC 1.6.5.3
   NADH [cytosol] + 5 H+ [cytosol] + methylmenaquinone 7 [cytosol] -> NAD [cytosol] + methymenaquinol 7 [cytosol] + 4 H+ [extracellularC]

151. NADH dehydrogenase (ubiquinone-8 & 3.5 protons) (rxn10122), EC 1.6.5.3
   NADH [cytosol] + 4.5 H+ [cytosol] + Ubiquinone-8 [cytosol] -> NAD [cytosol] + Ubiquinol-8 [cytosol] + 3.5 H+ [extracellularC]

152. t_Sulfite
   Sulfite [boundary] <-> Sulfite [cytosol]

153. t_Nitrogen
   N2 [boundary] <-> N2 [cytosol]